Nitrogen metabolism in Branchiibius sp. NY16-3462-2
Subsystem of 1807500.0 (lanl/friendlyNets), a genome-scale metabolic model of Branchiibius sp. NY16-3462-2. It holds 4 reactions and 3 genes.
The model file names no subsystems; reactions are grouped by the subsystem or pathway that their identifiers have in BiGG, VMH, KEGG or MetaCyc, so a group may be only a fragment of its pathway.

1. ammonium-hydroxide:NADP+ oxidoreductase (rxn00568_c0), EC 1.6.6.-, 1.7.1.15, 1.7.1.4
   3 NADH + 5 H+ + Nitrite → 2 H2O + 3 NAD + NH3  (cytosol)
   Genes: KYH44716.1 and KYH44718.1

2. carbonate hydro-lyase (carbon-dioxide-forming) (rxn00102_c0), EC 4.2.1.1
   H+ + H2CO3 ⇌ H2O + CO2  (cytosol)
   Genes: KYH46044.1

3. Nitrite reductase (NAD(P)H) (rxn00569_c0), EC 1.7.1.4
   3 NADPH + 5 H+ + Nitrite → 2 H2O + 3 NADP + NH3  (cytosol)
   Genes: KYH44718.1

4. carbamate hydro-lyase (rxn05064_c0), EC 3.5.1.110, 4.2.1.104
   Carbamate + 2 H+ → CO2 + NH3  (cytosol)